Streptococcus infantarius subsp. infantarius ATCC BAA-102 (cgj-tang/MAMBO_MCMC_run), a genome-scale metabolic model of Streptococcus infantarius subsp. infantarius: subsystems with one or two reactions
The model file names no subsystems; reactions are grouped by the subsystem or pathway that their identifiers have in BiGG, VMH, KEGG or MetaCyc, so a group may be only a fragment of its pathway.

- 2-Hydroxymuconate <-> 4-Oxalocrotonate in the cytosol. 4-oxalocrotonate tautomerase (EC 5.3.2.6), encoded by 0000000.0.peg.981 [g2].
Subsystem: Benzoate degradation

- H2O + Salicin 6-phosphate -> 2-(Hydroxymethyl)phenol + beta-D-glucose 6-phosphate in the cytosol. Salicin 6 phosphate glucohydrolase (EC 3.2.1.86), encoded by 0000000.0.peg.1147 [g16] or (0000000.0.peg.1156 [g17] and 0000000.0.peg.1157 [g18]) or 0000000.0.peg.960 [g19].
- H+ + pyruvate + Thiamine diphosphate -> CO2 + Hydroxy ethyl Thiamin diphosphate in the cytosol. pyruvatethiamin diphosphate acetaldehydetransferase (EC 2.2.1.6), encoded by 471872.6.peg.42 [g30] and 471872.6.peg.43 [g31].
Subsystem: Energy Production and Conversion

- (S)-2-Acetolactate + H+ -> (R)-Acetoin + CO2 in the cytosol. acetolactate decarboxylase (EC 4.1.1.5), encoded by 0000000.0.peg.1302 [g33].
Subsystem: Carbohydrate Metabolism

- Acetamide + H2O -> acetate + Ammonium in the cytosol. amidase (EC 3.5.1.4), encoded by 0000000.0.peg.1175 [g79].
Subsystem: Other Amino Acid Metabolism

- 2-Amino-3-oxo-4-phosphonooxybutyrate + H+ -> 3-Amino-2-oxopropyl phosphate + CO2 in the cytosol. 4-hydroxythreonine-4-phosphate dehydrogenase (EC 1.1.1.262), no gene assigned.
Subsystem: Vitamin B6 metabolism

- chorismate + Ammonium -> anthranilate + H2O + H+ + pyruvate in the cytosol. anthranilate synthase 2 (EC 4.1.3.27), encoded by 471872.6.peg.579 [g81] and 471872.6.peg.580 [g82].
- N-(5-Phospho-D-ribosyl)anthranilate <-> 1-(2-Carboxyphenylamino)-1-deoxy-D-ribulose 5-phosphate in the cytosol. phosphoribosylanthranilate isomerase (EC 5.3.1.24), encoded by 471872.6.peg.576 [g414].
Subsystem: Phenylalanine, tyrosine and tryptophan biosynthesis

- ADP [cytosol] + 4 H+ [extracellular] + phosphate [cytosol] -> ATP [cytosol] + H2O [cytosol] + 3 H+ [cytosol]. ATP synthase (four protons for one ATP) (EC 3.6.3.14), encoded by 0000000.0.peg.1222 [g112] and 0000000.0.peg.1223 [g113] and 0000000.0.peg.1224 [g114] and 0000000.0.peg.1225 [g115] and 0000000.0.peg.1226 [g116] and 0000000.0.peg.1227 [g117] and 0000000.0.peg.1228 [g118] and 0000000.0.peg.1229 [g119].
Subsystem: Respiration

- Biotinyl-5'-AMP + Diphosphate -> ATP + Biotin + H+ in the cytosol. biotin-[acetyl-CoA-carboxylase] ligase, irreversible (EC 6.2.1.11, 6.3.4.9, 6.3.4.10, 6.3.4.11, 6.3.4.15), encoded by 0000000.0.peg.1210 [g120].
- Holocarboxylase (biotin covalent bound to Lys residue of apoC) + ATP + Bicarbonate -> ADP + Carboxybiotin-carboxyl-carrier protein + H+ + phosphate in the cytosol. biotin-carboxyl-carrier-protein:carbon-dioxide ligase (ADP-forming), encoded by 0000000.0.peg.1210 [g120] and 0000000.0.peg.131 [g121] and 0000000.0.peg.133 [g122].
Subsystem: Biotin metabolism

- Benzamide + H2O -> benzoate + Ammonium in the cytosol. Acylamide aminohydrolase (EC 3.5.1.4), encoded by 0000000.0.peg.1175 [g79].
Subsystem: Aminobenzoate degradation

- Carbamate + 2 H+ <-> CO2 + Ammonium in the cytosol. carbamate hydro-lyase (EC 4.2.1.104), no gene assigned.
- CO2 + H2O <-> H+ + Bicarbonate in the cytosol. carboxylic acid dissociation (EC 4.2.1.1), encoded by 0000000.0.peg.746 [g269] or 0000000.0.peg.882 [g270].
Subsystem: Nitrogen metabolism

- cellobiose [extracellular] + Phosphoenolpyruvate [cytosol] -> 6-Phospho-beta-D-glucosyl-(1,4)-D-glucose [cytosol] + pyruvate [cytosol]. cellobiose transport via PEPPyr PTS, encoded by 0000000.0.peg.669 [g129] and 0000000.0.peg.672 [g130] and 0000000.0.peg.673 [g131].
Subsystem: Transport, Inner Membrane

- N-acetylneuraminate + CTP -> CMP-N-acetyl-beta-neuraminate(2-) + Diphosphate in the cytosol. CMP sialic acid synthase (EC 2.7.7.43), encoded by 0000000.0.peg.1148 [g135].
- Phosphoenolpyruvate + UDP-N-acetyl-alpha-D-glucosamine(2-) <-> phosphate + UDP-N-acetyl-3-O-(1-carboxyvinyl)-D-glucosamine in the cytosol. UDP-N-acetylglucosamine 1-carboxyvinyltransferase (EC 2.5.1.7), encoded by 0000000.0.peg.1213 [g479] or 0000000.0.peg.1231 [g480].
Subsystem: Aminosugar metabolism

- ATP + 2-deoxyadenosine -> ADP + dAMP(2-) + H+ in the cytosol. deoxyadenosine kinase (EC 2.7.1.76), encoded by 0000000.0.peg.606 [g149].
- ATP + IDP(3-) <-> ADP + ITP(3-) in the cytosol. nucleoside-diphosphate kinase (ATP:IDP) (EC 2.7.4.6), encoded by 0000000.0.peg.1466 [g347].
Subsystem: Purine metabolism

- dCMP + H2O + H+ <-> dUMP + Ammonium in the cytosol. dCMP deaminase (EC 3.5.4.12), encoded by 0000000.0.peg.916 [g155].
- ITP(3-) + Uridine -> H+ + IDP(3-) + UMP in the cytosol. Uridine kinase (ITP:Uridine) (EC 3.2.1.18), encoded by 0000000.0.peg.1201 [g145].
Subsystem: Pyrimidine metabolism

- Dihydroneopterin -> 2-Amino-4-hydroxy-6-hydroxymethyl-7,8-dihydropteridine + glycolaldehyde in the cytosol. dihydroneopterin aldolase (EC 4.1.2.25), encoded by 0000000.0.peg.105 [g168].
- 2-Amino-4-hydroxy-6-hydroxymethyl-7,8-dihydropteridine + 4-Aminobenzoate -> Dihydropteroate + H2O in the cytosol. dihydropteroate synthase (EC 2.5.1.15), encoded by 0000000.0.peg.104 [g178].
Subsystem: Folate biosynthesis

- GTP + 3 H2O -> 2,5-Diamino-6-hydroxy-4-(5-phosphoribosylamino)-pyrimidine + Formate + 2 H+ + Diphosphate in the cytosol. GTP cyclohydrolase II (EC 3.5.4.25), encoded by 0000000.0.peg.1184 [g154].
- 2,5-Diamino-6-hydroxy-4-(5-phosphoribosylamino)-pyrimidine + H2O + H+ -> 5-Amino-6-(5-phosphoribosylamino)uracil + Ammonium in the cytosol. diaminohydroxyphosphoribosylaminopyrimidine deaminase (EC 3.5.4.26), encoded by 0000000.0.peg.1182 [g84].
Subsystem: Riboflavin metabolism

- 6,7-dihydrobiopterin + H+ + NADH -> NAD+ + 5,6,7,8-tetrahydrobiopterin in the cytosol. 6,7-dihydropteridine reductase (EC 1.6.99.7), encoded by 0000000.0.peg.1339 [g176] or 0000000.0.peg.1612 [g177].
Subsystem: Tetrahydrobiopterin

- D-Fructose 1-phosphate <-> Dihydroxyacetone phosphate + D-Glyceraldehyde in the cytosol. D-Fructose 1-phosphate D-glyceraldehyde-3-phosphate-lyase (EC 4.1.2.13), encoded by 0000000.0.peg.48 [g204].
- H2O + mannotriose (beta-1,4) <-> D-Galactose + Melibiose in the cytosol. Alpha-galactosidase (EC 3.2.1.22), encoded by 0000000.0.peg.642 [g230].
Subsystem: Fructose and mannose metabolism

- 4 Fe2+ + 4 H+ + O2 -> 4 Fe3+ + 2 H2O in the cytosol. ferroxidase (EC 1.16.3.1), encoded by 0000000.0.peg.571 [g206].
Subsystem: Porphyrin and chlorophyll metabolism

- ATP + Glycine + 5-Phospho-beta-D-ribosylamine -> ADP + N1-(5-Phospho-D-ribosyl)glycinamide + H+ + phosphate in the cytosol. phosphoribosylglycinamide synthetase (EC 6.3.4.13), encoded by 471872.6.peg.335 [g413].
- 10-Formyltetrahydrofolate + N1-(5-Phospho-D-ribosyl)glycinamide -> N2-Formyl-N1-(5-phospho-D-ribosyl)glycinamide + H+ + 5,6,7,8-Tetrahydrofolate in the cytosol. phosphoribosylglycinamide formyltransferase, irreversible (EC 2.1.2.2), encoded by 471872.6.peg.333 [g235].
Subsystem: Purine synthesis

- phosphate + Sucrose <-> D-Fructose + D-Glucose 1-phosphate in the cytosol. Glucosyltransferase IV, reversible (EC 2.4.1.-), encoded by 0000000.0.peg.638 [g240].
- dTDP-4-dehydro-6-deoxy-L-mannose(2-) + H+ + NADPH <-> dTDP-L-rhamnose + NADP+ in the cytosol. dTDP-4-dehydrorhamnose reductase, reversible (EC 1.1.1.133), encoded by 0000000.0.peg.1367 [g460].
Subsystem: Lipopolysaccharide biosynthesis

- ATP + Ammonium + Undecaprenyl-diphospho-N-acetylmuramoyl-(N-acetylglucosamine)-L-ala-D-glu-meso-2,6-diaminopimeloyl-D-ala-D-ala -> ADP + H+ + phosphate + Undecaprenyl-diphospho-N-acetylmuramoyl-(N-acetylglucosamine)-L-alanyl-D-glutaminyl-meso-2,6-diaminopimeloyl-D-alanyl-D-alanine in the cytosol. glutamine synthetase (uaagmda) (EC 6.3.1.2), encoded by 0000000.0.peg.851 [g243].
Subsystem: Peptidoglycan biosynthesis

- 2 glyoxylate + H+ -> 2-Hydroxy-3-oxopropanoate + CO2 in the cytosol. glyoxalate carboligase (EC 4.1.1.47), no gene assigned.
Subsystem: Glyoxylate Metabolism

- glycolate + NAD+ <-> glyoxylate + H+ + NADH in the cytosol. Glycolate dehydrogenase (NAD) (EC 1.1.1.26), no gene assigned.
Subsystem: Glyoxylate and dicarboxylate metabolism

- H2O + (R)-S-lactoylglutathionate(1-) -> Reduced glutathione + H+ + (R)-lactate in the cytosol. hydroxyacylglutathione hydrolase (EC 3.1.2.6), encoded by 0000000.0.peg.1536 [g257].
Subsystem: Methylglyoxal Metabolism

- Glycylphenylalanine + H2O <-> Glycine + L-phenylalanine in the cytosol. hydrolysis of glycylphenylalanine (EC 3.4.11.2, 3.4.13), encoded by 0000000.0.peg.1216 [g63] or 0000000.0.peg.915 [g64].
Subsystem: Alternate Carbon and Nitrogen source, Dipeptide Metabolism

- 2 Reduced glutathione + NADP+ <-> Oxidized glutathione + H+ + NADPH in the cytosol. glutathione disulfide reductase (EC 1.8.1.7), encoded by 0000000.0.peg.1110 [g261] and 0000000.0.peg.1111 [g262].
Subsystem: Glutathione metabolism

- CoA + (R)-mevalonate + 2 NADP+ <-> 2 H+ + Hydroxymethylglutaryl-CoA + 2 NADPH in the cytosol. (R)-Mevalonate:NADP+ oxidoreductase (CoA acylating) Biosynthesis of steroids EC:1.1.1.34, no gene assigned.
- CoA + H+ + Hydroxymethylglutaryl-CoA <-> Acetoacetyl-CoA + Acetyl-CoA + H2O in the cytosol. Hydroxymethylglutaryl CoA synthase (EC 4.1.3.5), encoded by 0000000.0.peg.308 [g279].
Subsystem: Cholesterol metabolism

- 2-Oxoglutarate + L-Histidinol phosphate <-> L-glutamate(1-) + 3-(Imidazol-4-yl)-2-oxopropyl phosphate in the cytosol. Histidinol-phosphate aminotransferase (EC 2.6.1.9), encoded by 471872.6.peg.1309 [g285] or 471872.6.peg.1490 [g286].
Subsystem: Amino acids and related molecules

- L-Arogenate + Oxaloacetate <-> L-aspartate(1-) + Prephenate in the cytosol. L-arogenate:2-oxoglutarate aminotransferase (EC 2.6.1.57), encoded by 471872.6.peg.325 [g26].
Subsystem: Phenylalanine metabolism

- ATP [cytosol] + H2O [cytosol] + L-lysinium(1+) [extracellular] -> ADP [cytosol] + H+ [cytosol] + L-lysinium(1+) [cytosol] + phosphate [cytosol]. L-lysine transport via ABC system (EC 3.6.3.21), encoded by 0000000.0.peg.300 [g320].
Subsystem: ATP-driven transport

- H2O + 1D-myo-inositol 3-phosphate(2-) -> myo-inositol + phosphate in the cytosol. myo-inositol 3-phosphatase (EC 3.1.3.25), encoded by 0000000.0.peg.1114 [g339].
- H2O + 1D-myo-inositol 4-phosphate(2-) -> myo-inositol + phosphate in the cytosol. myo-inositol 4-phosphatase (EC 3.1.3.25), encoded by 0000000.0.peg.1114 [g339].
Subsystem: Inositol phosphate metabolism

- dTTP + NAD+ -> dTDP + H+ + NADP+ in the cytosol. NAD kinase (dTTP) (EC 2.7.1.23), encoded by 0000000.0.peg.971 [g344].
Subsystem: Nucleotides and nucleic acids

- H+ + Nicotinate + 5-Phospho-alpha-D-ribose 1-diphosphate -> Nicotinate D-ribonucleotide + Diphosphate in the cytosol. NAPRTase (EC 6.3.4.21), encoded by 0000000.0.peg.195 [g346].
Subsystem: Nicotinate and nicotinamide metabolism

- 2-Octaprenylphenol + H+ + NADPH + O2 -> 2-Octaprenyl-6-hydroxyphenol + H2O + NADP+ in the cytosol. R04987 (EC 1.14.13.-), encoded by 0000000.0.peg.1158 [g353] or 0000000.0.peg.789 [g354].
Subsystem: Ubiquinone and other terpenoid-quinone biosynthesis

- ATP [cytosol] + H2O [cytosol] + Ornithine [extracellular] -> ADP [cytosol] + H+ [cytosol] + Ornithine [cytosol] + phosphate [cytosol]. ornithine transport via ABC system (EC 3.6.3.21), encoded by 0000000.0.peg.300 [g320].
Subsystem: ORN transport

- H+ + lipoamide + pyruvate -> S-Acetyldihydrolipoamide + CO2 in the cytosol. pyruvate dehydrogenase (lipoamide) (EC 1.2.4.1), no gene assigned.
- S-Acetyldihydrolipoamide + CoA <-> Acetyl-CoA + dihydrolipoamide in the cytosol. pyruvate dehydrogenase (dihydrolipoamide) reversible (EC 2.3.1.12), encoded by 0000000.0.peg.996 [g43].
Subsystem: Gluconeogenesis

- D-4'-Phosphopantothenate + ATP + L-cysteine -> N-((R)-4-Phosphopantothenoyl)-L-cysteine + AMP + H+ + Diphosphate in the cytosol. phosphopantothenate-cysteine ligase (EC 3.1.3.4), encoded by 0000000.0.peg.1082 [g405].
Subsystem: CoA Biosynthesis

- H2O + Raffinose -> D-Fructose + Melibiose in the cytosol. raffinose hydrolyzing enzyme (EC 3.2.1.26), encoded by (0000000.0.peg.1444 [g207] and 0000000.0.peg.1445 [g208]) or 0000000.0.peg.922 [g209].
Subsystem: Raffinose Metabolism

- ATP + Lipoate <-> lipoyl-AMP(1-) + Diphosphate in the cytosol. RE1944 (EC 2.3.1.65), encoded by 0000000.0.peg.1000 [g438].
Subsystem: LIPOATE METABOLISM

- 2 H+ + 2 superoxide -> Hydrogen peroxide + O2 in the cytosol. superoxide dismutase (EC 1.15.1.1), encoded by 0000000.0.peg.500 [g456].
Subsystem: ROS Detoxification

- H2O + Stachyose <-> D-Galactose + Raffinose in the cytosol. a-galactosidase (stachyose) (EC 3.2.1.22), encoded by 0000000.0.peg.642 [g230].
Subsystem: Plant polysaccharide degradation

- Hydrogen peroxide + Reduced thioredoxin -> 2 H2O + Oxidized thioredoxin in the cytosol. hydrogen peroxide reductase (thioredoxin) (EC 1.11.1.7), encoded by 0000000.0.peg.896 [g463].
Subsystem: Cofactor and Prosthetic Group Metabolism

- ATP + Thiamin -> AMP + H+ + Thiamine diphosphate in the cytosol. Thiamin pyrophosphokinase (EC 2.7.6.2) (EC 4.2.3.1), encoded by 0000000.0.peg.840 [g469].
- H2O + Thiamin -> 4-Amino-5-hydroxymethyl-2-methylpyrimidine + 4-Methyl-5-(2-hydroxyethyl)-thiazole + H+ in the cytosol. thiaminase (EC 3.5.99.2), encoded by 0000000.0.peg.1132 [g471].
Subsystem: Thiamine metabolism

- H+ + NADPH + Oxidized thioredoxin <-> NADP+ + Reduced thioredoxin in the cytosol. Thioredoxin reductase (EC 1.8.1.9), encoded by 0000000.0.peg.194 [g474] or 0000000.0.peg.264 [g475].
Subsystem: Sulfur metabolism

- C-(3-Indolyl)-glycerol 3-phosphate <-> Glyceraldehyde 3-phosphate + Indole in the cytosol. (1S,2R)-1-C-(indol-3-yl)glycerol 3-phosphate (EC 4.2.1.20), encoded by 471872.6.peg.574 [g476] and 471872.6.peg.575 [g477].
- Indole + L-serine <-> H2O + L-tryptophan in the cytosol. Tryptophan synthase (indole), reversible (EC 4.2.1.20), encoded by 471872.6.peg.574 [g476] and 471872.6.peg.575 [g477].
Subsystem: Tryptophan metabolism

- UDP-N-acetyl-alpha-D-glucosamine(2-) <-> UDP-N-acetyl-D-galactosamine(2-) in the cytosol. UDP-N-acetylglucosamine 4-epimerase (EC 5.1.3.7), encoded by 0000000.0.peg.631 [g478].
Subsystem: Aminosugars metabolism

- H2O + 2 H+ + Urea -> CO2 + 2 Ammonium in the cytosol. urease (EC 3.5.1.5), encoded by 0000000.0.peg.1509 [g493] and 0000000.0.peg.1510 [g494] and 0000000.0.peg.1511 [g495] and 0000000.0.peg.1512 [g496] and 0000000.0.peg.1513 [g497] and 0000000.0.peg.1514 [g498] and 0000000.0.peg.1515 [g499].
Subsystem: UREA CYCLE